D-Alanine metabolism in Caldicellulosiruptor saccharolyticus (strain ATCC 43494 / DSM 8903)
Subsystem of Path2Models BMID000000140266, a genome-scale metabolic model of Caldicellulosiruptor saccharolyticus (strain ATCC 43494 / DSM 8903). It holds 3 reactions and 19 genes.
The model assigns no subsystems; reactions are grouped by the KEGG pathway of their KEGG reaction, so a group may be only a fragment of its pathway. Arrows are two-way because the pipeline did not curate directions.

1. D-alanine:D-alanine ligase (ADP-forming) (MNXR614_i), EC 6.3.2.4
   H(+) + D-alanyl-D-alanine + ADP + phosphate <-> 2 D-alanine zwitterion + ATP  (intracellular)
   Genes: Csac_1372 or MetaCyc_GJ17_1406_MONOMER
   KEGG R01150

2. alanine racemase (MNXR626_i), EC 5.1.1.1
   D-alanine zwitterion <-> L-alanine zwitterion  (intracellular)
   Genes: Csac_0430 or Csac_0443 or Csac_0797 or Csac_1041 or Csac_1171 or Csac_1228 or Csac_1338 or Csac_2494 or MetaCyc_GJ17_437_MONOMER or MetaCyc_GJ17_453_MONOMER or MetaCyc_GJ17_818_MONOMER or MetaCyc_GJ17_1070_MONOMER or MetaCyc_GJ17_1199_MONOMER or MetaCyc_GJ17_1257_MONOMER or MetaCyc_GJ17_1371_MONOMER or MetaCyc_GJ17_2549_MONOMER
   KEGG R00401

3. D-Alanine:2-oxoglutarate aminotransferase (MNXR629_i), EC 2.6.1.21
   pyruvate + D-glutamate <-> D-alanine zwitterion + 2-oxoglutarate  (intracellular)
   Genes: MetaCyc_GJ17_856_MONOMER
   KEGG R01148

Genes: Csac_1372, MetaCyc_GJ17_1406_MONOMER, Csac_0430, Csac_0443, Csac_0797, Csac_1041, Csac_1171, Csac_1228, Csac_1338, Csac_2494, MetaCyc_GJ17_437_MONOMER, MetaCyc_GJ17_453_MONOMER, MetaCyc_GJ17_818_MONOMER, MetaCyc_GJ17_1070_MONOMER, MetaCyc_GJ17_1199_MONOMER, MetaCyc_GJ17_1257_MONOMER, MetaCyc_GJ17_1371_MONOMER, MetaCyc_GJ17_2549_MONOMER, MetaCyc_GJ17_856_MONOMER